76859.52 (emmamglass/PATHGENN): Chloroalkane and chloroalkene degradation
Organism: Fusobacterium animalis
5 reactions and 6 genes.
The model file names no subsystems; reactions are grouped by the subsystem or pathway that their identifiers have in BiGG, VMH, KEGG or MetaCyc, so a group may be only a fragment of its pathway.
Gene identifiers with a prefix, such as fus:HMPREF0409_00162, appear to be sequence matches in KEGG and can belong to other species.

- 2-Chloroethanal + H2O + NAD ⇌ Chloroacetic acid + NADH + 2 H+ in the cytosol. Chloroacetaldehyde:NAD+ oxidoreductase (EC 1.2.1.-, 1.2.1.3), encoded by fus:HMPREF0409_00162.
- Ethyne + H2O + ATP + H+ + Reducedferredoxin ⇌ Ethylene + ADP + Phosphate + Oxidizedferredoxin in the cytosol. Reduced Ferredoxin:Acetylene Oxidoreductase (Atp-Hydrolysing) (EC 1.18.6.1), encoded by fnt:HMPREF0405_00340 or dwd:DSCW_30950 or mbn:Mboo_1997.
- H2O + NAD + Formaldehyde ⇌ NADH + Formate + 2 H+ in the cytosol. Formaldehyde dehydrogenase (EC 1.2.1.46), encoded by malk:MalAC0309_0109.
- cis-3-Chloro-2-propene-1-ol + NAD ⇌ NADH + H+ + cis-3-Chloroallyl aldehyde in the cytosol. cis-3-Chloro-2-propene-1-ol:NAD+ oxidoreductase (EC 1.1.1.1), encoded by thl:TEH_10190.
- cis-3-Chloroallyl aldehyde + H2O → cis-3-Chloroacrylic acid + 3 H+ in the cytosol. rxn06890 (EC 1.2.1.3), encoded by fus:HMPREF0409_00162.